AGORA 1.03 Shigella dysenteriae Sd197: Reactions with no subsystem
Organism: Shigella dysenteriae Sd197
23 reactions and 56 genes.

1. ATP synthase (four protons for one ATP) (ATPS4)
   ADP [cytosol] + 4 proton [extracellular space] + hydrogenphosphate [cytosol] -> ATP [cytosol] + Water [cytosol] + 3 proton [cytosol]
   Genes: 300267.13.peg.4723 and 300267.13.peg.4724 and 300267.13.peg.4725 and 300267.13.peg.4726 and 300267.13.peg.4727 and 300267.13.peg.4728 and 300267.13.peg.4729 and 300267.13.peg.4730

2. cytochrome oxidase bd (ubiquinol-8: 2 protons) (CYTBD)
   2 proton [cytosol] + 0.5 O2 [cytosol] + Ubiquinol-8 [cytosol] -> Water [cytosol] + 2 proton [extracellular space] + Ubiquinone-8 [cytosol]
   Genes: (300267.13.peg.1101 and 300267.13.peg.1102) or (300267.13.peg.794 and 300267.13.peg.795)

3. formate dehydrogenase (quinone-8: 2 protons) (FDH2), EC 1.2.2.1
   Formate [cytosol] + 3 proton [cytosol] + Ubiquinone-8 [cytosol] -> carbon dioxide [cytosol] + 2 proton [extracellular space] + Ubiquinol-8 [cytosol]
   Genes: g.231.peg.1668 and g.231.peg.1948 and (g.231.peg.1006 or g.231.peg.1554) and unknown gene and g.231.peg.3403 and g.231.peg.3261 and g.231.peg.3960

4. FMNH2-dependent monooxygenase (FDMO), EC 1.14.14.5
   Reduced FMN + Isethionic acid + O2 -> FMN + glycolaldehyde + Water + proton + Sulfite  (cytosol)
   Genes: g.231.peg.1655 or g.231.peg.1812

5. FMNH2-dependent monooxygenase (methanesulfonate) (FDMO2), EC 1.14.14.34, 1.14.14.5, 1.14.14.
   Reduced FMN + methanesulfonate + O2 -> formaldehyde + FMN + Water + proton + Sulfite  (cytosol)
   Genes: g.231.peg.1812 or g.231.peg.1655

6. FMNH2-dependent monooxygenase (ethanesulfonate) (FDMO3)
   ethanesulfonate + Reduced FMN + O2 -> acetaldehyde + FMN + Water + proton + Sulfite  (cytosol)
   Genes: g.231.peg.1812 or g.231.peg.1655

7. FMNH2-dependent monooxygenase (butanesulfonate) (FDMO4), EC 1.14.14.5
   butanesulfonate + Reduced FMN + O2 -> Butanal + FMN + Water + proton + Sulfite  (cytosol)
   Genes: g.231.peg.1812 or g.231.peg.1655

8. FMN-dependent monooxygenase (hexanesulfonate) (FDMO5)
   Reduced FMN + hexanesulfonate + O2 -> FMN + Water + proton + hexanal + Sulfite  (cytosol)
   Genes: g.231.peg.1655 or g.231.peg.1812

9. FMNH2-dependent monooxygenase (sulfoacetate) (FDMO6)
   Reduced FMN + O2 + sulfoacetate -> FMN + glyoxylate + Water + proton + Sulfite  (cytosol)
   Genes: g.231.peg.1655 or g.231.peg.1812

10. frdo (FRDO), EC 1.18.1.2
   Reduced ferredoxin + Nicotinamide adenine dinucleotide phosphate -> Oxidized ferredoxin + proton + Nicotinamide adenine dinucleotide phosphate - reduced  (cytosol)
   Genes: g.231.peg.3717

11. hydrogenase (ubiquinone-8: 2 protons) (HYD1)
   Hydrogen [cytosol] + 2 proton [cytosol] + Ubiquinone-8 [cytosol] -> 2 proton [extracellular space] + Ubiquinol-8 [cytosol]
   Genes: ((g.231.peg.2515 or g.231.peg.569) and (g.231.peg.799 or g.231.peg.2936)) or (g.231.peg.2153 and (g.231.peg.5689 or g.231.peg.385) and g.231.peg.2691 and g.231.peg.2419 and g.231.peg.2691 and g.231.peg.2822 and (g.231.peg.2041 or g.231.peg.2906) and g.231.peg.2691 and g.231.peg.723 and g.231.peg.2551)

12. NADH dehydrogenase (ubiquinone-8 ) (NADH5)
   proton + Nicotinamide adenine dinucleotide - reduced + Ubiquinone-8 -> Nicotinamide adenine dinucleotide + Ubiquinol-8  (cytosol)
   Genes: g.231.peg.1888

13. NADH dehydrogenase (ubiquinone-8 & 3.5 protons) (NADH6), EC 1.6.5.3
   4.5 proton [cytosol] + Nicotinamide adenine dinucleotide - reduced [cytosol] + Ubiquinone-8 [cytosol] -> 3.5 proton [extracellular space] + Nicotinamide adenine dinucleotide [cytosol] + Ubiquinol-8 [cytosol]
   Genes: g.231.peg.2967 and g.231.peg.2840 and g.231.peg.2779 and g.231.peg.2779 and g.231.peg.2033 and g.231.peg.2623 and g.231.peg.2870 and g.231.peg.2251 and g.231.peg.2316 and g.231.peg.2424 and g.231.peg.2015 and g.231.peg.2659 and g.231.peg.2572 and g.231.peg.2861

14. nitrite Reductase (NADH) (NTRIR2x), EC 1.7.1.15, 1.7.1.4
   5 proton + 3 Nicotinamide adenine dinucleotide - reduced + Nitrite -> 2 Water + 3 Nicotinamide adenine dinucleotide + Ammonium  (cytosol)
   Genes: 300267.13.peg.4181 and 300267.13.peg.4182

15. Nitrite reductase (NADP) (NTRIR2y), EC 1.7.1.4
   5 proton + 3 Nicotinamide adenine dinucleotide phosphate - reduced + Nitrite -> 2 Water + 3 Nicotinamide adenine dinucleotide phosphate + Ammonium  (cytosol)
   Genes: 300267.13.peg.4181 and 300267.13.peg.4182

16. cytochrome oxidase bd (menaquinol-8: 2 protons) (CYTBD2)
   2 proton [cytosol] + Menaquinol 8 [cytosol] + 0.5 O2 [cytosol] -> Water [cytosol] + 2 proton [extracellular space] + Menaquinone 8 [cytosol]
   Genes: (300267.13.peg.1101 and 300267.13.peg.1102) or (300267.13.peg.794 and 300267.13.peg.795)

17. Hydrogenase (menaquinone8: 2 protons) (HYD2)
   Hydrogen [cytosol] + 2 proton [cytosol] + Menaquinone 8 [cytosol] -> 2 proton [extracellular space] + Menaquinol 8 [cytosol]
   Genes: (g.231.peg.569 or g.231.peg.2515) and (g.231.peg.799 or g.231.peg.2936)

18. Trimethylamine N-oxide reductase menaquinol 8 (extracellular) (TMAOR1e)
   proton [extracellular space] + Menaquinol 8 [cytosol] + Trimethylamine N-oxide [extracellular space] <-> Water [extracellular space] + Menaquinone 8 [cytosol] + trimethylamine [extracellular space]
   Genes: 300267.13.peg.1122 and 300267.13.peg.1124 and 300267.13.peg.1125 and 300267.13.peg.1126

19. NADH dehydrogenase (menaquinone-8 & 0 protons) (NADH10)
   proton + Menaquinone 8 + Nicotinamide adenine dinucleotide - reduced -> Menaquinol 8 + Nicotinamide adenine dinucleotide  (cytosol)
   Genes: g.231.peg.1888

20. biomass358
   0.0030965 10-Formyltetrahydrofolate + 0.0030965 2-Demethylmenaquinone 8 + 0.0030965 5-Methyltetrahydrofolate + 0.0030965 acyl carrier protein + 0.025011 Peptidoglycan polymer (n subunits) + 0.0030965 Adenosylcobalamin + 0.42793 L-alanine + 0.0030965 S-Adenosyl-L-methionine + 0.2467 L-argininium(1+) + 0.20083 L-asparagine + 0.20083 L-aspartate(1-) + 40.1102 ATP + 0.0030965 calcium(2+) + 0.0030965 Chloride + 0.010648 cardiolipin (tetraoctadecanoyl, n-C18:0) + 0.010648 cardiolipin (14-methyl-hexadecanoyl, anteiso-C17) + 0.010648 cardiolipin (15-methyl-hexadecanoyl, iso-C17) + 0.0030965 Coenzyme A + 0.0030965 Co2+ + 0.025011 core oligosaccharide lipid A + 0.084104 CTP + 0.0030965 Cu2+ + 0.076146 L-cysteine + 0.01571 dATP + 0.016331 dCTP + 0.016331 dGTP + DNA replication + 0.01571 dTTP + 0.0030965 Flavin adenine dinucleotide oxidized + 0.0030965 Fe2+ + 0.0030965 Fe3+ + 0.21909 L-glutamine + 0.21909 L-glutamate(1-) + 0.50987 Glycine + 0.0030965 Reduced glutathione + 0.13541 GTP + 35.5403 Water + 0.079264 L-histidine + 0.2418 L-isoleucine + 0.0030965 potassium + 0.37539 L-leucine + 0.28544 L-lysinium(1+) + 0.1278 L-methionine + 0.0030965 magnesium + 0.0030965 Mn2+ + 0.0030965 Menaquinone 8 + 0.0030965 Nicotinamide adenine dinucleotide + 0.0030965 Nicotinamide adenine dinucleotide phosphate + 0.010648 phosphatidylethanolamine (dioctadecanoyl, n-C18:0) + 0.010648 Phosphatidylethanolamine (14-methyl-hexadecanoyl, anteiso-C17) + 0.010648 Phosphatidylethanolamine (15-methyl-hexadecanoyl, iso-C17) + 0.010648 Phosphatidylglycerol (dioctadecanoyl, n-C18:0) + 0.010648 Phosphatidylglycerol (14-methyl-hexadecanoyl, anteiso-C17) + 0.010648 Phosphatidylglycerol (15-methyl-hexadecanoyl, iso-C17) + 0.15452 L-phenylalanine + 0.0030965 Protoheme + 0.18435 L-proline + Protein biosynthesis + 0.0030965 Putrescine + 0.0030965 Pyridoxal 5-phosphate + 0.0030965 Ubiquinone-8 + 0.0030965 Riboflavin + RNA transcription + 0.17946 L-serine + 0.0030965 Siroheme + 0.0030965 sulfate + 0.0030965 Spermidine + 0.0030965 5,6,7,8-Tetrahydrofolate + 0.0030965 Thiamine diphosphate + 0.21107 L-threonine + 0.047202 L-tryptophan + 0.12068 L-tyrosine + 0.025011 Undecaprenyl diphosphate + 0.090832 UTP + 0.35223 L-valine + 0.0030965 Zinc -> 0.025011 Peptidoglycan polymer (n-1 subunits) + 40 ADP + 0.0030965 apoprotein + Produced biomass + 0.0030965 Cobinamide + 0.0030965 5,6-Dimethylbenzimidazole + 40 proton + 39.9969 hydrogenphosphate + 0.4846 Diphosphate  (cytosol)

21. Trimethylamine N-oxide reductase demethylmenaquinol 8 (extracellular) (TMAOR2e)
   2-Demethylmenaquinol 8 [cytosol] + proton [extracellular space] + Trimethylamine N-oxide [extracellular space] <-> 2-Demethylmenaquinone 8 [cytosol] + Water [extracellular space] + trimethylamine [extracellular space]
   Genes: 300267.13.peg.1122 and 300267.13.peg.1124 and 300267.13.peg.1125 and 300267.13.peg.1126

22. Hydrogenase (Demethylmenaquinone-8: 2 protons) (HYD3), EC 1.18.99.1
   2-Demethylmenaquinone 8 + Hydrogen -> 2-Demethylmenaquinol 8  (cytosol)
   Genes: (g.231.peg.2515 or g.231.peg.569) and (g.231.peg.2936 or g.231.peg.799)

23. NADH dehydrogenase (demethylmenaquinone-8 & 0 protons) (NADH9)
   2-Demethylmenaquinone 8 + proton + Nicotinamide adenine dinucleotide - reduced -> 2-Demethylmenaquinol 8 + Nicotinamide adenine dinucleotide  (cytosol)
   Genes: g.231.peg.1888

Genes: 300267.13.peg.4723, 300267.13.peg.4724, 300267.13.peg.4725, 300267.13.peg.4726, 300267.13.peg.4727, 300267.13.peg.4728, 300267.13.peg.4729, 300267.13.peg.4730, 300267.13.peg.1101, 300267.13.peg.1102, 300267.13.peg.794, 300267.13.peg.795, g.231.peg.1668, g.231.peg.1948, g.231.peg.1006, g.231.peg.1554, g.231.peg.3403, g.231.peg.3261, g.231.peg.3960, g.231.peg.1655, g.231.peg.1812, g.231.peg.3717, g.231.peg.2515, g.231.peg.569, g.231.peg.799, g.231.peg.2936, g.231.peg.2153, g.231.peg.5689, g.231.peg.385, g.231.peg.2691, g.231.peg.2419, g.231.peg.2822, g.231.peg.2041, g.231.peg.2906, g.231.peg.723, g.231.peg.2551, g.231.peg.1888, g.231.peg.2967, g.231.peg.2840, g.231.peg.2779, g.231.peg.2033, g.231.peg.2623, g.231.peg.2870, g.231.peg.2251, g.231.peg.2316, g.231.peg.2424, g.231.peg.2015, g.231.peg.2659, g.231.peg.2572, g.231.peg.2861, 300267.13.peg.4181, 300267.13.peg.4182, 300267.13.peg.1122, 300267.13.peg.1124, 300267.13.peg.1125, 300267.13.peg.1126